Transport, extracellular in Pseudomonas stutzeri CGMCC 1 1803
Subsystem of EMBL GEMs Pseudomonas stutzeri CGMCC 1 1803, a genome-scale metabolic model of Pseudomonas stutzeri CGMCC 1 1803. It holds 33 reactions and 33 genes.
The model file names no subsystems; reactions are grouped by the subsystem or pathway that their identifiers have in BiGG, VMH, KEGG or MetaCyc, so a group may be only a fragment of its pathway.

- Acetoacetate [extracellular space] + H+ [extracellular space] <=> Acetoacetate [cytosol] + H+ [cytosol]. Acetoacetate transport via proton symport, encoded by WP_013981765.1.
- Acetaldehyde [extracellular space] <=> Acetaldehyde [cytosol]. Acetaldehyde reversible transport, spontaneous (no gene).
- L-Alanine [extracellular space] + H+ [extracellular space] <=> L-Alanine [cytosol] + H+ [cytosol]. L alanine reversible transport via proton symport, encoded by WP_013982849.1 or WP_041771909.1.
- L-Alanine [extracellular space] + Sodium [extracellular space] => L-Alanine [cytosol] + Sodium [cytosol]. Alanine-Sodium symporter, encoded by WP_013982849.1.
- Butyrate (n-C4:0) [extracellular space] + H+ [extracellular space] <=> Butyrate (n-C4:0) [cytosol] + H+ [cytosol]. Butyrate transport via proton symport, reversible, encoded by WP_013981765.1.
- Benzoate [extracellular space] <=> Benzoate [cytosol]. Benzoate transport (diffusion), spontaneous (no gene).
- Choline [extracellular space] + H+ [extracellular space] <=> Choline [cytosol] + H+ [cytosol]. Choline transport via proton symport, encoded by WP_013981618.1.
- Citrate [extracellular space] + Sodium [extracellular space] => Citrate [cytosol] + Sodium [cytosol]. Citrate transport via sodium symport, encoded by WP_013981500.1.
- CO2 [extracellular space] <=> CO2 [cytosol]. CO2 transporter via diffusion, spontaneous (no gene).
- H+ [extracellular space] + D-Lactate [extracellular space] <=> H+ [cytosol] + D-Lactate [cytosol]. D lactate transport via proton symport, encoded by WP_013983888.1.
- D-Glyceraldehyde [extracellular space] <=> D-Glyceraldehyde [cytosol]. Glyceraldehyde facilitated diffusion, encoded by WP_011912766.1.
- Glycerol [cytosol] <=> Glycerol [extracellular space]. Glycerol transport via channel, encoded by WP_011912766.1.
- Glycine [extracellular space] + H+ [extracellular space] <=> Glycine [cytosol] + H+ [cytosol]. Glycine reversible transport via proton symport, encoded by WP_013982849.1.
- H2O [extracellular space] <=> H2O [cytosol]. H2O transport via diffusion, spontaneous (no gene).
- Hydrogen sulfide [extracellular space] <=> Hydrogen sulfide [cytosol]. H2St, spontaneous (no gene).
- H+ [extracellular space] + Potassium [extracellular space] => H+ [cytosol] + Potassium [cytosol]. Potassium reversible transport  via proton symport, encoded by WP_013982646.1 or WP_014596988.1 or WP_041771934.1 or (WP_013982646.1 and WP_041771720.1).
- H+ [extracellular space] + Lactose [extracellular space] <=> H+ [cytosol] + Lactose [cytosol]. Lactose transport via proton symport, no gene assigned.
- ATP [cytosol] + H2O [cytosol] + Maltopentaose [extracellular space] => ADP [cytosol] + H+ [cytosol] + Maltopentaose [cytosol] + Phosphate [cytosol]. Maltopentaose transport via ABC system, encoded by WP_013983939.1 and WP_013983946.1 and WP_013983948.1 and WP_013983953.1 and WP_041771850.1.
- ATP [cytosol] + H2O [cytosol] + Maltotetraose [extracellular space] => ADP [cytosol] + H+ [cytosol] + Maltotetraose [cytosol] + Phosphate [cytosol]. Maltotetraose transport via ABC system (EC 3.6.3), encoded by WP_013983939.1 and WP_013983946.1 and WP_013983948.1 and WP_013983953.1 and WP_041771850.1.
- H+ [extracellular space] + Melibiose [extracellular space] => H+ [cytosol] + Melibiose [cytosol]. Melibiose transport in via symport, no gene assigned.
- Sodium [cytosol] + H+ [extracellular space] => H+ [cytosol] + Sodium [extracellular space]. Sodium proton antiporter  HNA is 11, encoded by WP_013982321.1 or WP_013982323.1 or WP_013982324.1 or WP_013982325.1 or WP_013984551.1 or WP_013984552.1.
- 2 Sodium [cytosol] + 3 H+ [extracellular space] => 3 H+ [cytosol] + 2 Sodium [extracellular space]. Sodium proton antiporter (H:NA is 1.5), encoded by WP_013982953.1.
- Ammonium [extracellular space] <=> Ammonium [cytosol]. Ammonia reversible transport, encoded by WP_013981622.1 (can also be spontaneous).
- O2 [extracellular space] <=> O2 [cytosol]. O2 transport  diffusion, spontaneous (no gene).
- H+ [extracellular space] + Phosphate [extracellular space] <=> H+ [cytosol] + Phosphate [cytosol]. Phosphate reversible transport via symport, encoded by WP_013981431.1 or WP_013983121.1.
- Sodium [extracellular space] + L-Proline [extracellular space] => Sodium [cytosol] + L-Proline [cytosol]. Na+/Proline-L symporter, encoded by WP_013982093.1.
- Ornithine [cytosol] + Putrescine [extracellular space] <=> Putrescine [cytosol] + Ornithine [extracellular space]. Putrescine/ornithine antiporter, encoded by WP_013983635.1.
- Sodium [extracellular space] + L-Serine [extracellular space] => Sodium [cytosol] + L-Serine [cytosol]. L-serine via sodium symport, encoded by WP_013982607.1.
- 2 Sodium [extracellular space] + Sulfate [extracellular space] => 2 Sodium [cytosol] + Sulfate [cytosol]. SO4t4 2, encoded by WP_013983664.1.
- Spermidine [cytosol] + H+ [extracellular space] => H+ [cytosol] + Spermidine [extracellular space]. Spermidine transport out via proton antiport, encoded by WP_013981719.1.
- Sodium [extracellular space] + L-Threonine [extracellular space] => Sodium [cytosol] + L-Threonine [cytosol]. L-threonine  via sodium symport, encoded by WP_013982607.1.
- Uracil [extracellular space] <=> Uracil [cytosol]. Uracil transport via facilated diffusion, encoded by WP_013983761.1.
- Urea [extracellular space] <=> Urea [cytosol]. Urea transport via facilitate diffusion, encoded by WP_011912766.1 or WP_013983711.1.

Genes: WP_013981765.1, WP_013982849.1, WP_041771909.1, WP_013981618.1, WP_013981500.1, WP_013983888.1, WP_011912766.1, WP_013982646.1, WP_014596988.1, WP_041771934.1, WP_041771720.1, WP_013983939.1, WP_013983946.1, WP_013983948.1, WP_013983953.1, WP_041771850.1, WP_013982321.1, WP_013982323.1, WP_013982324.1, WP_013982325.1, WP_013984551.1, WP_013984552.1, WP_013982953.1, WP_013981622.1, WP_013981431.1, WP_013983121.1, WP_013982093.1, WP_013983635.1, WP_013982607.1, WP_013983664.1, WP_013981719.1, WP_013983761.1, WP_013983711.1